Pathway: Naphthalene degradation - Salmonella enterica subsp. enterica serovar Typhi CT18
KEGG pathway sty00626
Organism: Salmonella enterica subsp. enterica serovar Typhi CT18 (Prokaryotes > Bacteria > Enterobacteria > Salmonella)
Genes are placed on KEGG's reference pathway by orthology. The organism may not use every step.
Class: Metabolism > Xenobiotics biodegradation and metabolism

Reactions
* 1-Hydroxymethylnaphthalene => 1-Naphthaldehyde. 1-Hydroxymethylnaphthalene + NAD+ <=> 1-Naphthaldehyde + NADH + H+ (R06917, EC 1.1.1.1). Catalysed by alcohol dehydrogenase: STY3830; acetaldehyde dehydrogenase / alcohol dehydrogenase: adh (STY1302); alcohol dehydrogenase, propanol-preferring: adhP (STY1493).
* (2-Naphthyl)methanol => 2-Naphthaldehyde. (2-Naphthyl)methanol + NAD+ <=> 2-Naphthaldehyde + NADH + H+ (R06927, EC 1.1.1.1). Catalysed by alcohol dehydrogenase: STY3830; acetaldehyde dehydrogenase / alcohol dehydrogenase: adh; alcohol dehydrogenase, propanol-preferring: adhP.

Compounds on the reference map, across all species
Catechol; Succinyl-CoA; 2,5-Dihydroxybenzoate; Salicylate; Naphthalene; (2-Naphthyl)methanol; 2,3-Dihydroxytoluene; Naphthalene-1,2-diol; 1-Hydroxy-2-naphthoate; cis-1,2-Dihydronaphthalene-1,2-diol; Salicylaldehyde; trans-o-Hydroxybenzylidenepyruvate; 2-Hydroxychromene-2-carboxylate; 4-Methylcatechol; 1-Methylnaphthalene; cis-1,2-Dihydroxy-1,2-dihydro-8-methylnaphthalene; 1,2-Dihydroxy-8-methylnaphthalene; 2-Hydroxy-8-methylchromene-2-carboxylate; 2-Hydroxy-3-methylbenzalpyruvate; 3-Methylsalicylaldehyde; 3-Methylsalicylate; 1-Hydroxymethylnaphthalene; 1-Naphthaldehyde; 1-Naphthoic acid; cis-1,2-Dihydroxy-1,2-dihydro-8-carboxynaphthalene; 1,2-Dihydroxy-8-carboxynaphthalene; 2-Carboxy-2-hydroxy-8-carboxychromene; 2-Hydroxy-3-carboxybenzalpyruvate; 3-Formylsalicylic acid; 2-Hydroxyisophthalic acid; 2-Methylnaphthalene; 2-Naphthaldehyde; 4-Formylsalicylic acid; 2-Naphthoic acid; cis-1,2-Dihydroxy-1,2-dihydro-7-methylnaphthalene; 4-Methylsalicylate; cis-1,2-Dihydroxy-1,2-dihydro-7-hydroxymethylnaphthalene; 1,2-Dihydroxy-7-hydroxymethylnaphthalene; 2-Hydroxy-7-hydroxymethylchromene-2-carboxylate; 2-Hydroxy-4-hydroxymethylbenzalpyruvate; 4-Hydroxymethylsalicylaldehyde; 4-Hydroxymethylsalicylate; 4-Hydroxymethylcatechol; 5,6,7,8-Tetrahydro-2-naphthoic acid; cis-2-Carboxycyclohexyl-acetic acid; Decahydro-2-naphthoic acid; Tetralin; 2-Naphtylmethylsuccinic acid; Naphthyl-2-methyl-succinyl-CoA; Naphthyl-2-methylene-succinyl-CoA; Naphthyl-2-hydroxymethyl-succinyl CoA; Naphthyl-2-oxomethyl-succinyl-CoA; 2-Naphthoyl-CoA; 1,6-Naphthalenedisulfonic acid; 2,6-Naphthalenedisulfonic acid; 1,2-Dihydroxynaphthalene-6-sulfonate; (Z)-4-(2-Hydroxy-5-sulfonatophenyl)-2-oxo-3-butenoate; 5-Sulfosalicylate; 1-Naphthalenesulfonic acid; 2-Naphthalenesulfonic acid

Related pathways
* Tyrosine metabolism; Benzoate degradation
